AUG15_reduced_model_CF_ZeLa_P2_Bio145 (LewisLabUCSD/iCHO3K): TRANSPORT, EXTRACELLULAR (part 2 of 6)
Organism: an organism or community that the file does not name
873 reactions and 202 genes.

147. Neurotransmitter:Sodium Symporter (Nss) Tcdb:2.A.22.3.3 (r1540)
   taurine c2h7no3s [extracellular space] + sodium [extracellular space] + chloride [extracellular space] → sodium [cytosol] + chloride [cytosol] + taurine c2h7no3s [cytosol]
   Genes: Slc6a6

148. glycine transport via sodium symport reversible (GLYt4rev)
   glycine [extracellular space] + sodium [extracellular space] ⇌ glycine [cytosol] + sodium [cytosol]
   Genes: Slc6a15 or Slc6a17 or (Slc6a19 and Cltrn) or (Slc6a19 and Ace2)

149. Amino Acid-Polyamine-Organocation (APC) TCDB:2.A.3.8.1 (r1544)
   l-glutamine [cytosol] + glycine [extracellular space] ⇌ glycine [cytosol] + l-glutamine [extracellular space]
   Genes: Slc7a5

150. L-alanine/L-glutamine Na-dependent exchange (Gln-L in) (GLNALANaEx)
   l-alanine [cytosol] + sodium [extracellular space] + l-glutamine [extracellular space] → l-glutamine [cytosol] + sodium [cytosol] + l-alanine [extracellular space]
   Genes: Slc1a5

151. L-alanine/L-asparagine Na-dependent exchange (Ala-L in) (ALAASNNaEx)
   l-asparagine [cytosol] + sodium [extracellular space] + l-alanine [extracellular space] → l-alanine [cytosol] + sodium [cytosol] + l-asparagine [extracellular space]
   Genes: Slc1a5

152. Alanine-Sodium symporter, reversible (ALAt4rev)
   sodium [extracellular space] + l-alanine [extracellular space] ⇌ l-alanine [cytosol] + sodium [cytosol]
   Genes: Slc6a15 or Slc6a17 or (Slc6a19 and Ace2) or (Slc6a19 and Cltrn)

153. L-alanine/L-asparagine Na-dependent exchange (Asn-L in) (ASNALANaEx)
   l-alanine [cytosol] + sodium [extracellular space] + l-asparagine [extracellular space] → l-asparagine [cytosol] + sodium [cytosol] + l-alanine [extracellular space]
   Genes: Slc1a5

154. L-alanine/L-cysteine Na-dependent exchange (Ala-L in) (ALACYSNaEx)
   l-cysteine [cytosol] + sodium [extracellular space] + l-alanine [extracellular space] → l-alanine [cytosol] + l-cysteine [extracellular space] + sodium [cytosol]
   Genes: Slc1a4 or Slc1a5

155. L-alanine/L-cysteine Na-dependent exchange (Cys-L in) (CYSALANaEx)
   l-alanine [cytosol] + l-cysteine [extracellular space] + sodium [extracellular space] → l-cysteine [cytosol] + sodium [cytosol] + l-alanine [extracellular space]
   Genes: Slc1a5

156. L-alanine/L-glutamine Na-dependent exchange (Ala-L in) (ALAGLNNaEx)
   l-glutamine [cytosol] + sodium [extracellular space] + l-alanine [extracellular space] → l-alanine [cytosol] + sodium [cytosol] + l-glutamine [extracellular space]
   Genes: Slc1a5

157. L-alanine/L-serine Na-dependent exchange (Ser-L in) (SERALANaEx)
   l-alanine [cytosol] + sodium [extracellular space] + l-serine [extracellular space] → l-serine [cytosol] + sodium [cytosol] + l-alanine [extracellular space]
   Genes: Slc1a5

158. L-alanine/L-serine Na-dependent exchange (Ala-L in) (ALASERNaEx)
   l-serine [cytosol] + sodium [extracellular space] + l-alanine [extracellular space] → l-alanine [cytosol] + sodium [cytosol] + l-serine [extracellular space]
   Genes: Slc1a5

159. L-alanine/L-threonine Na-dependent exchange (Thr-L in) (THRALANaEx)
   l-alanine [cytosol] + sodium [extracellular space] + l-threonine [extracellular space] → l-threonine [cytosol] + sodium [cytosol] + l-alanine [extracellular space]
   Genes: Slc1a5

160. Alanine-Sodium symporter (ALAt4)
   sodium [extracellular space] + l-alanine [extracellular space] → l-alanine [cytosol] + sodium [cytosol]
   Genes: Slc38a1 or Slc38a2 or Slc38a4

161. Amino Acid-Polyamine-Organocation (APC) TCDB:2.A.3.8.1 (r1561)
   l-tryptophan [cytosol] + l-alanine [extracellular space] ⇌ l-alanine [cytosol] + l-tryptophan [extracellular space]
   Genes: Slc7a5

162. Amino Acid-Polyamine-Organocation (APC) TCDB:2.A.3.8.1 (r1563)
   l-tyrosine [cytosol] + l-alanine [extracellular space] ⇌ l-alanine [cytosol] + l-tyrosine [extracellular space]
   Genes: Slc7a5

163. Amino Acid-Polyamine-Organocation (APC) TCDB:2.A.3.8.1 (r1565)
   l-leucine [cytosol] + l-alanine [extracellular space] ⇌ l-alanine [cytosol] + l-leucine [extracellular space]
   Genes: Slc7a5

164. Amino Acid-Polyamine-Organocation (APC) TCDB:2.A.3.8.1 (r1566)
   l-proline [cytosol] + l-alanine [extracellular space] ⇌ l-alanine [cytosol] + l-proline [extracellular space]
   Genes: Slc7a5

165. Amino Acid-Polyamine-Organocation (APC) TCDB:2.A.3.8.1 (r1567)
   l-asparagine [cytosol] + l-alanine [extracellular space] ⇌ l-alanine [cytosol] + l-asparagine [extracellular space]
   Genes: Slc7a5

166. Amino Acid-Polyamine-Organocation (APC) TCDB:2.A.3.8.1 (r1570)
   l-homoserine [cytosol] + l-alanine [extracellular space] ⇌ l-alanine [cytosol] + l-homoserine [extracellular space]
   Genes: Slc7a5

167. Amino Acid-Polyamine-Organocation (APC) TCDB:2.A.3.8.1 (r1571)
   l-isoleucine [cytosol] + l-alanine [extracellular space] ⇌ l-alanine [cytosol] + l-isoleucine [extracellular space]
   Genes: Slc7a5

168. Y+LAT2 Utilized transport (r1733)
   l-alanine [cytosol] + sodium [extracellular space] + l-methionine [extracellular space] → l-methionine [cytosol] + sodium [cytosol] + l-alanine [extracellular space]
   Genes: Slc7a6 and Slc3a2

169. L-alanine/L-threonine Na-dependent exchange (Ala-L in) (ALATHRNaEx)
   l-threonine [cytosol] + sodium [extracellular space] + l-alanine [extracellular space] → l-alanine [cytosol] + sodium [cytosol] + l-threonine [extracellular space]
   Genes: Slc1a5

170. Y+LAT2 Utilized transport (r1748)
   l-alanine [cytosol] + sodium [extracellular space] + l-tryptophan [extracellular space] → l-tryptophan [cytosol] + sodium [cytosol] + l-alanine [extracellular space]
   Genes: Slc7a6 and Slc3a2

171. Y+LAT2 Utilized transport (r1690)
   l-methionine [cytosol] + sodium [extracellular space] + l-alanine [extracellular space] → l-alanine [cytosol] + sodium [cytosol] + l-methionine [extracellular space]
   Genes: Slc7a6 and Slc3a2

172. Y+LAT2 Utilized transport (r1763)
   l-alanine [cytosol] + sodium [extracellular space] + l-phenylalanine [extracellular space] → l-phenylalanine [cytosol] + sodium [cytosol] + l-alanine [extracellular space]
   Genes: Slc7a6 and Slc3a2

173. Y+LAT2 Utilized transport (r1691)
   l-tryptophan [cytosol] + sodium [extracellular space] + l-alanine [extracellular space] → l-alanine [cytosol] + sodium [cytosol] + l-tryptophan [extracellular space]
   Genes: Slc7a6 and Slc3a2

174. Y+LAT2 Utilized transport (r1778)
   l-alanine [cytosol] + sodium [extracellular space] + l-tyrosine [extracellular space] → l-tyrosine [cytosol] + sodium [cytosol] + l-alanine [extracellular space]
   Genes: Slc7a6 and Slc3a2

175. Y+LAT2 Utilized transport (r1692)
   l-phenylalanine [cytosol] + sodium [extracellular space] + l-alanine [extracellular space] → l-alanine [cytosol] + sodium [cytosol] + l-phenylalanine [extracellular space]
   Genes: Slc7a6 and Slc3a2

176. Y+LAT2 Utilized transport (r1808)
   l-alanine [cytosol] + l-leucine [extracellular space] + sodium [extracellular space] → l-leucine [cytosol] + sodium [cytosol] + l-alanine [extracellular space]
   Genes: Slc7a6 and Slc3a2

177. Y+LAT2 Utilized transport (r1693)
   l-tyrosine [cytosol] + sodium [extracellular space] + l-alanine [extracellular space] → l-alanine [cytosol] + sodium [cytosol] + l-tyrosine [extracellular space]
   Genes: Slc7a6 and Slc3a2

178. Y+LAT2 Utilized transport (r1823)
   l-alanine [cytosol] + sodium [extracellular space] + l-proline [extracellular space] → l-proline [cytosol] + sodium [cytosol] + l-alanine [extracellular space]
   Genes: Slc7a6 and Slc3a2

179. Y+LAT2 Utilized transport (r1695)
   l-leucine [cytosol] + sodium [extracellular space] + l-alanine [extracellular space] → l-alanine [cytosol] + l-leucine [extracellular space] + sodium [cytosol]
   Genes: Slc7a6 and Slc3a2

180. Y+LAT2 Utilized transport (r1853)
   l-alanine [cytosol] + sodium [extracellular space] + l-valine [extracellular space] → l-valine [cytosol] + sodium [cytosol] + l-alanine [extracellular space]
   Genes: Slc7a6 and Slc3a2

181. Y+LAT2 Utilized transport (r1696)
   l-proline [cytosol] + sodium [extracellular space] + l-alanine [extracellular space] → l-alanine [cytosol] + sodium [cytosol] + l-proline [extracellular space]
   Genes: Slc7a6 and Slc3a2

182. Y+LAT2 Utilized transport (r1883)
   l-alanine [cytosol] + sodium [extracellular space] + l-homoserine [extracellular space] → l-homoserine [cytosol] + sodium [cytosol] + l-alanine [extracellular space]
   Genes: Slc7a6 and Slc3a2

183. Y+LAT2 Utilized transport (r1698)
   l-valine [cytosol] + sodium [extracellular space] + l-alanine [extracellular space] → l-alanine [cytosol] + sodium [cytosol] + l-valine [extracellular space]
   Genes: Slc7a6 and Slc3a2

184. Y+LAT2 Utilized transport (r1898)
   l-alanine [cytosol] + sodium [extracellular space] + l-isoleucine [extracellular space] → l-isoleucine [cytosol] + sodium [cytosol] + l-alanine [extracellular space]
   Genes: Slc7a6 and Slc3a2

185. Y+LAT2 Utilized transport (r1700)
   l-homoserine [cytosol] + sodium [extracellular space] + l-alanine [extracellular space] → l-alanine [cytosol] + sodium [cytosol] + l-homoserine [extracellular space]
   Genes: Slc7a6 and Slc3a2

186. Amino Acid-Polyamine-Organocation (APC) TCDB:2.A.3.8.15 (r1993)
   l-alanine [cytosol] + l-lysinium(1+) [extracellular space] → l-lysinium(1+) [cytosol] + l-alanine [extracellular space]
   Genes: (Slc7a6 or Slc7a9) and Slc3a2

187. Y+LAT2 Utilized transport (r1701)
   l-isoleucine [cytosol] + sodium [extracellular space] + l-alanine [extracellular space] → l-alanine [cytosol] + sodium [cytosol] + l-isoleucine [extracellular space]
   Genes: Slc7a6 and Slc3a2

188. Amino Acid-Polyamine-Organocation (APC) TCDB:2.A.3.8.15 (r2009)
   l-alanine [cytosol] + l-argininium(1+) [extracellular space] → l-argininium(1+) [cytosol] + l-alanine [extracellular space]
   Genes: (Slc7a6 or Slc7a9) and Slc3a2

189. Y+LAT2 Utilized transport (r1917)
   l-lysinium(1+) [cytosol] + sodium [extracellular space] + l-alanine [extracellular space] → l-alanine [cytosol] + sodium [cytosol] + l-lysinium(1+) [extracellular space]
   Genes: Slc7a6 and Slc3a2

190. Amino Acid-Polyamine-Organocation (APC) TCDB:2.A.3.8.15 (r2041)
   l-alanine [cytosol] + l-histidine [extracellular space] → l-histidine [cytosol] + l-alanine [extracellular space]
   Genes: (Slc7a6 or Slc7a9) and Slc3a2

191. Y+LAT2 Utilized transport (r1918)
   l-argininium(1+) [cytosol] + sodium [extracellular space] + l-alanine [extracellular space] → l-alanine [cytosol] + sodium [cytosol] + l-argininium(1+) [extracellular space]
   Genes: Slc7a6 and Slc3a2

192. Amino Acid-Polyamine-Organocation (APC) TCDB:2.A.3.8.15 (r2057)
   l-alanine [cytosol] + l-citrulline [extracellular space] → l-citrulline [cytosol] + l-alanine [extracellular space]
   Genes: (Slc7a6 or Slc7a9) and Slc3a2

193. Y+LAT2 Utilized transport (r1919)
   ornithine [cytosol] + sodium [extracellular space] + l-alanine [extracellular space] → l-alanine [cytosol] + ornithine [extracellular space] + sodium [cytosol]
   Genes: Slc7a6 and Slc3a2

194. Y+LAT2 Utilized transport (r1664)
   ornithine [cytosol] + l-lysinium(1+) [extracellular space] ⇌ ornithine [extracellular space] + l-lysinium(1+) [cytosol]
   Genes: Slc7a6 and Slc3a2

195. Arginine/Lysine exchanger (Arg in) (ARGLYSex)
   l-lysinium(1+) [cytosol] + l-argininium(1+) [extracellular space] ⇌ l-argininium(1+) [cytosol] + l-lysinium(1+) [extracellular space]
   Genes: (Slc7a6 and Slc3a2) or (Slc7a9 and Slc3a1)

196. Y+LAT2 Utilized transport (r1667)
   ornithine [cytosol] + l-argininium(1+) [extracellular space] ⇌ l-argininium(1+) [cytosol] + ornithine [extracellular space]
   Genes: Slc7a6 and Slc3a2

197. Y+LAT2 Utilized transport (r1668)
   l-histidine [cytosol] + sodium [extracellular space] + l-argininium(1+) [extracellular space] ⇌ l-argininium(1+) [cytosol] + sodium [cytosol] + l-histidine [extracellular space]
   Genes: Slc7a6 and Slc3a2

198. Y+LAT2 Utilized transport (r1669)
   l-citrulline [cytosol] + l-argininium(1+) [extracellular space] ⇌ l-argininium(1+) [cytosol] + l-citrulline [extracellular space]
   Genes: Slc7a6 and Slc3a2

199. Y+LAT2 Utilized transport (r1913)
   l-argininium(1+) [cytosol] + glycine [extracellular space] + sodium [extracellular space] → glycine [cytosol] + sodium [cytosol] + l-argininium(1+) [extracellular space]
   Genes: Slc7a6 and Slc3a2

200. Transport by Y+Lat-2 into Extracellular Space (ARGN1ASPMDte)
   n1-acetylspermidine [cytosol] + l-argininium(1+) [extracellular space] → l-argininium(1+) [cytosol] + n(1)-acetylspermidine [extracellular space]
   Genes: Slc7a6 and Slc3a2

201. Y+LAT2 Utilized transport (r1923)
   l-argininium(1+) [cytosol] + sodium [extracellular space] + l-glutamine [extracellular space] ⇌ l-glutamine [cytosol] + sodium [cytosol] + l-argininium(1+) [extracellular space]
   Genes: Slc7a6 and Slc3a2

202. Putrescine Export via Putrescine/Arginine Exchanger (PTRCARGte)
   putrescine [cytosol] + l-argininium(1+) [extracellular space] → l-argininium(1+) [cytosol] + putrescine [extracellular space]
   Genes: Slc3a2 and Slc7a7

203. Y+LAT2 Utilized transport (r1928)
   l-argininium(1+) [cytosol] + sodium [extracellular space] + l-serine [extracellular space] → l-serine [cytosol] + sodium [cytosol] + l-argininium(1+) [extracellular space]
   Genes: Slc7a6 and Slc3a2

204. Y+LAT2 Utilized transport (r1933)
   l-argininium(1+) [cytosol] + sodium [extracellular space] + l-methionine [extracellular space] ⇌ l-methionine [cytosol] + sodium [cytosol] + l-argininium(1+) [extracellular space]
   Genes: Slc7a6 and Slc3a2

205. Y+LAT2 Utilized transport (r1953)
   l-argininium(1+) [cytosol] + l-cysteine [extracellular space] + sodium [extracellular space] ⇌ l-cysteine [cytosol] + sodium [cytosol] + l-argininium(1+) [extracellular space]
   Genes: Slc7a6 and Slc3a2

206. Y+LAT2 / Y+LAT1 Utilized transport (r1958)
   l-argininium(1+) [cytosol] + l-leucine [extracellular space] + sodium [extracellular space] ⇌ l-leucine [cytosol] + sodium [cytosol] + l-argininium(1+) [extracellular space]
   Genes: (Slc7a6 and Slc3a2) or (Slc7a7 and Slc3a2)

207. Amino Acid-Polyamine-Organocation (APC) TCDB:2.A.3.8.15 (r2008)
   glycine [cytosol] + l-argininium(1+) [extracellular space] → l-argininium(1+) [cytosol] + glycine [extracellular space]
   Genes: (Slc7a6 or Slc7a9) and Slc3a2

208. Y+LAT2 Utilized transport (r1938)
   l-argininium(1+) [cytosol] + sodium [extracellular space] + l-tryptophan [extracellular space] → l-tryptophan [cytosol] + sodium [cytosol] + l-argininium(1+) [extracellular space]
   Genes: Slc7a6 and Slc3a2

209. Amino Acid-Polyamine-Organocation (APC) TCDB:2.A.3.8.15 (r2010)
   l-glutamine [cytosol] + l-argininium(1+) [extracellular space] → l-argininium(1+) [cytosol] + l-glutamine [extracellular space]
   Genes: (Slc7a6 or Slc7a9) and Slc3a2

210. Y+LAT2 Utilized transport (r1943)
   l-argininium(1+) [cytosol] + sodium [extracellular space] + l-phenylalanine [extracellular space] → l-phenylalanine [cytosol] + sodium [cytosol] + l-argininium(1+) [extracellular space]
   Genes: Slc7a6 and Slc3a2

211. Amino Acid-Polyamine-Organocation (APC) TCDB:2.A.3.8.15 (r2011)
   l-serine [cytosol] + l-argininium(1+) [extracellular space] → l-argininium(1+) [cytosol] + l-serine [extracellular space]
   Genes: (Slc7a6 or Slc7a9) and Slc3a2

212. Y+LAT2 Utilized transport (r1948)
   l-argininium(1+) [cytosol] + sodium [extracellular space] + l-tyrosine [extracellular space] → l-tyrosine [cytosol] + sodium [cytosol] + l-argininium(1+) [extracellular space]
   Genes: Slc7a6 and Slc3a2

213. Amino Acid-Polyamine-Organocation (APC) TCDB:2.A.3.8.15 (r2012)
   l-methionine [cytosol] + l-argininium(1+) [extracellular space] → l-argininium(1+) [cytosol] + l-methionine [extracellular space]
   Genes: (Slc7a6 or Slc7a9) and Slc3a2

214. Y+LAT2 Utilized transport (r1963)
   l-argininium(1+) [cytosol] + sodium [extracellular space] + l-proline [extracellular space] → l-proline [cytosol] + sodium [cytosol] + l-argininium(1+) [extracellular space]
   Genes: Slc7a6 and Slc3a2

215. Amino Acid-Polyamine-Organocation (APC) TCDB:2.A.3.8.15 (r2013)
   l-tryptophan [cytosol] + l-argininium(1+) [extracellular space] → l-argininium(1+) [cytosol] + l-tryptophan [extracellular space]
   Genes: (Slc7a6 or Slc7a9) and Slc3a2

216. Y+LAT2 Utilized transport (r1968)
   l-argininium(1+) [cytosol] + sodium [extracellular space] + l-asparagine [extracellular space] → l-asparagine [cytosol] + sodium [cytosol] + l-argininium(1+) [extracellular space]
   Genes: Slc7a6 and Slc3a2

217. Amino Acid-Polyamine-Organocation (APC) TCDB:2.A.3.8.15 (r2014)
   l-phenylalanine [cytosol] + l-argininium(1+) [extracellular space] → l-argininium(1+) [cytosol] + l-phenylalanine [extracellular space]
   Genes: (Slc7a6 or Slc7a9) and Slc3a2

218. Y+LAT2 Utilized transport (r1973)
   l-argininium(1+) [cytosol] + sodium [extracellular space] + l-valine [extracellular space] → l-valine [cytosol] + sodium [cytosol] + l-argininium(1+) [extracellular space]
   Genes: Slc7a6 and Slc3a2

219. Amino Acid-Polyamine-Organocation (APC) TCDB:2.A.3.8.15 (r2015)
   l-tyrosine [cytosol] + l-argininium(1+) [extracellular space] → l-argininium(1+) [cytosol] + l-tyrosine [extracellular space]
   Genes: (Slc7a6 or Slc7a9) and Slc3a2

220. Y+LAT2 Utilized transport (r1978)
   l-argininium(1+) [cytosol] + sodium [extracellular space] + l-threonine [extracellular space] → l-threonine [cytosol] + sodium [cytosol] + l-argininium(1+) [extracellular space]
   Genes: Slc7a6 and Slc3a2

221. Amino Acid-Polyamine-Organocation (APC) TCDB:2.A.3.8.15 (r2016)
   l-cysteine [cytosol] + l-argininium(1+) [extracellular space] → l-argininium(1+) [cytosol] + l-cysteine [extracellular space]
   Genes: (Slc7a6 or Slc7a9) and Slc3a2

222. Y+LAT2 Utilized transport (r1983)
   l-argininium(1+) [cytosol] + sodium [extracellular space] + l-homoserine [extracellular space] → l-homoserine [cytosol] + sodium [cytosol] + l-argininium(1+) [extracellular space]
   Genes: Slc7a6 and Slc3a2

223. Amino Acid-Polyamine-Organocation (APC) TCDB:2.A.3.8.15 (r2017)
   l-leucine [cytosol] + l-argininium(1+) [extracellular space] → l-argininium(1+) [cytosol] + l-leucine [extracellular space]
   Genes: (Slc7a6 or Slc7a9) and Slc3a2

224. Y+LAT2 Utilized transport (r1988)
   l-argininium(1+) [cytosol] + sodium [extracellular space] + l-isoleucine [extracellular space] → l-isoleucine [cytosol] + sodium [cytosol] + l-argininium(1+) [extracellular space]
   Genes: Slc7a6 and Slc3a2

225. Amino Acid-Polyamine-Organocation (APC) TCDB:2.A.3.8.15 (r2018)
   l-proline [cytosol] + l-argininium(1+) [extracellular space] → l-argininium(1+) [cytosol] + l-proline [extracellular space]
   Genes: (Slc7a6 or Slc7a9) and Slc3a2

226. Na+/Proline-L symporter (PROt4)
   sodium [extracellular space] + l-proline [extracellular space] → l-proline [cytosol] + sodium [cytosol]
   Genes: Slc38a1 or Slc38a2 or Slc38a4

227. Na+/Proline-L symporter, reversible (PROt4rev)
   sodium [extracellular space] + l-proline [extracellular space] ⇌ l-proline [cytosol] + sodium [cytosol]
   Genes: Slc6a15

228. Amino Acid-Polyamine-Organocation (APC) TCDB:2.A.3.8.1 (r1552)
   l-proline [cytosol] + glycine [extracellular space] ⇌ glycine [cytosol] + l-proline [extracellular space]
   Genes: Slc7a5

229. Amino Acid-Polyamine-Organocation (APC) TCDB:2.A.3.8.1 (r1546)
   l-methionine [cytosol] + glycine [extracellular space] ⇌ glycine [cytosol] + l-methionine [extracellular space]
   Genes: Slc7a5

230. Amino Acid-Polyamine-Organocation (APC) TCDB:2.A.3.8.1 (r1547)
   l-tryptophan [cytosol] + glycine [extracellular space] ⇌ glycine [cytosol] + l-tryptophan [extracellular space]
   Genes: Slc7a5

231. Amino Acid-Polyamine-Organocation (APC) TCDB:2.A.3.8.1 (r1549)
   l-tyrosine [cytosol] + glycine [extracellular space] ⇌ glycine [cytosol] + l-tyrosine [extracellular space]
   Genes: Slc7a5

232. Amino Acid-Polyamine-Organocation (APC) TCDB:2.A.3.8.1 (r1551)
   l-leucine [cytosol] + glycine [extracellular space] ⇌ glycine [cytosol] + l-leucine [extracellular space]
   Genes: Slc7a5

233. Amino Acid-Polyamine-Organocation (APC) TCDB:2.A.3.8.1 (r1553)
   l-asparagine [cytosol] + glycine [extracellular space] ⇌ glycine [cytosol] + l-asparagine [extracellular space]
   Genes: Slc7a5

234. L-cysteine/L-asparagine Na-dependent exchange (Asn-L in) (ASNCYSNaEx)
   l-cysteine [cytosol] + sodium [extracellular space] + l-asparagine [extracellular space] → l-asparagine [cytosol] + l-cysteine [extracellular space] + sodium [cytosol]
   Genes: Slc1a5

235. L-asparagine transport in via sodium symport, reversible (ASNt4rev)
   sodium [extracellular space] + l-asparagine [extracellular space] ⇌ l-asparagine [cytosol] + sodium [cytosol]
   Genes: Slc6a15

236. L-cysteine/L-asparagine Na-dependent exchange (Cys-L in) (CYSASNNaEx)
   l-asparagine [cytosol] + l-cysteine [extracellular space] + sodium [extracellular space] → l-cysteine [cytosol] + sodium [cytosol] + l-asparagine [extracellular space]
   Genes: Slc1a5

237. L-glutamine/L-asparagine Na-dependent exchange (Asn-L in) (ASNGLNNaEx)
   l-glutamine [cytosol] + sodium [extracellular space] + l-asparagine [extracellular space] → l-asparagine [cytosol] + sodium [cytosol] + l-glutamine [extracellular space]
   Genes: Slc1a5

238. L-glutamine/L-asparagine Na-dependent exchange (Gln-L in) (GLNASNNaEx)
   l-asparagine [cytosol] + sodium [extracellular space] + l-glutamine [extracellular space] → l-glutamine [cytosol] + sodium [cytosol] + l-asparagine [extracellular space]
   Genes: Slc1a5

239. L-serine/L-asparagine Na-dependent exchange (Asn-L in) (ASNSERNaEx)
   l-serine [cytosol] + sodium [extracellular space] + l-asparagine [extracellular space] → l-asparagine [cytosol] + sodium [cytosol] + l-serine [extracellular space]
   Genes: Slc1a5

240. L-serine/L-asparagine Na-dependent exchange (Ser-L in) (SERASNNaEx)
   l-asparagine [cytosol] + sodium [extracellular space] + l-serine [extracellular space] → l-serine [cytosol] + sodium [cytosol] + l-asparagine [extracellular space]
   Genes: Slc1a5

241. L-asparagine transport in via sodium symport (ASNt4)
   sodium [extracellular space] + l-asparagine [extracellular space] → l-asparagine [cytosol] + sodium [cytosol]
   Genes: Slc38a1 or Slc38a2 or Slc38a4

242. L-threonine/L-asparagine Na-dependent exchange (Thr-L in) (THRASNNaEx)
   l-asparagine [cytosol] + sodium [extracellular space] + l-threonine [extracellular space] → l-threonine [cytosol] + sodium [cytosol] + l-asparagine [extracellular space]
   Genes: Slc1a5

243. L-threonine/L-asparagine Na-dependent exchange (Asn-L in) (ASNTHRNaEx)
   l-threonine [cytosol] + sodium [extracellular space] + l-asparagine [extracellular space] → l-asparagine [cytosol] + sodium [cytosol] + l-threonine [extracellular space]
   Genes: Slc1a5

244. Amino Acid-Polyamine-Organocation (APC) TCDB:2.A.3.8.1 (r1580)
   l-asparagine [cytosol] + l-glutamine [extracellular space] ⇌ l-glutamine [cytosol] + l-asparagine [extracellular space]
   Genes: Slc7a5

245. Amino Acid-Polyamine-Organocation (APC) TCDB:2.A.3.8.1 (r1592)
   l-asparagine [cytosol] + l-serine [extracellular space] ⇌ l-serine [cytosol] + l-asparagine [extracellular space]
   Genes: Slc7a5

246. Amino Acid-Polyamine-Organocation (APC) TCDB:2.A.3.8.1 (r1603)
   l-asparagine [cytosol] + l-methionine [extracellular space] ⇌ l-methionine [cytosol] + l-asparagine [extracellular space]
   Genes: Slc7a5

247. Amino Acid-Polyamine-Organocation (APC) TCDB:2.A.3.8.1 (r1613)
   l-asparagine [cytosol] + l-tryptophan [extracellular space] ⇌ l-tryptophan [cytosol] + l-asparagine [extracellular space]
   Genes: Slc7a5

248. Amino Acid-Polyamine-Organocation (APC) TCDB:2.A.3.8.1 (r1630)
   l-asparagine [cytosol] + l-tyrosine [extracellular space] ⇌ l-tyrosine [cytosol] + l-asparagine [extracellular space]
   Genes: Slc7a5

249. Amino Acid-Polyamine-Organocation (APC) TCDB:2.A.3.8.1 (r1637)
   l-asparagine [cytosol] + l-cysteine [extracellular space] ⇌ l-cysteine [cytosol] + l-asparagine [extracellular space]
   Genes: Slc7a5 and Slc3a2

250. Amino Acid-Polyamine-Organocation (APC) TCDB:2.A.3.8.1 (r1643)
   l-asparagine [cytosol] + l-leucine [extracellular space] ⇌ l-leucine [cytosol] + l-asparagine [extracellular space]
   Genes: Slc7a5 and Slc3a2

251. Amino Acid-Polyamine-Organocation (APC) TCDB:2.A.3.8.1 (r1648)
   l-asparagine [cytosol] + l-proline [extracellular space] ⇌ l-proline [cytosol] + l-asparagine [extracellular space]
   Genes: Slc7a5 and Slc3a2

252. Amino Acid-Polyamine-Organocation (APC) TCDB:2.A.3.8.1 (r1653)
   l-valine [cytosol] + l-asparagine [extracellular space] ⇌ l-asparagine [cytosol] + l-valine [extracellular space]
   Genes: Slc7a5 and Slc3a2

253. Amino Acid-Polyamine-Organocation (APC) TCDB:2.A.3.8.1 (r1654)
   l-threonine [cytosol] + l-asparagine [extracellular space] ⇌ l-asparagine [cytosol] + l-threonine [extracellular space]
   Genes: Slc7a5 and Slc3a2

254. Amino Acid-Polyamine-Organocation (APC) TCDB:2.A.3.8.1 (r1655)
   l-homoserine [cytosol] + l-asparagine [extracellular space] ⇌ l-asparagine [cytosol] + l-homoserine [extracellular space]
   Genes: Slc7a5 and Slc3a2

255. Amino Acid-Polyamine-Organocation (APC) TCDB:2.A.3.8.1 (r1656)
   l-isoleucine [cytosol] + l-asparagine [extracellular space] ⇌ l-asparagine [cytosol] + l-isoleucine [extracellular space]
   Genes: Slc7a5 and Slc3a2

256. Y+LAT2 Utilized transport (r1682)
   l-asparagine [cytosol] + glycine [extracellular space] + sodium [extracellular space] → glycine [cytosol] + sodium [cytosol] + l-asparagine [extracellular space]
   Genes: Slc7a6 and Slc3a2

257. Y+LAT2 Utilized transport (r1837)
   glycine [cytosol] + sodium [extracellular space] + l-asparagine [extracellular space] → l-asparagine [cytosol] + glycine [extracellular space] + sodium [cytosol]
   Genes: Slc7a6 and Slc3a2

258. Y+LAT2 Utilized transport (r1742)
   l-asparagine [cytosol] + sodium [extracellular space] + l-methionine [extracellular space] → l-methionine [cytosol] + sodium [cytosol] + l-asparagine [extracellular space]
   Genes: Slc7a6 and Slc3a2

259. Y+LAT2 Utilized transport (r1841)
   l-methionine [cytosol] + sodium [extracellular space] + l-asparagine [extracellular space] → l-asparagine [cytosol] + sodium [cytosol] + l-methionine [extracellular space]
   Genes: Slc7a6 and Slc3a2

260. Y+LAT2 Utilized transport (r1757)
   l-asparagine [cytosol] + sodium [extracellular space] + l-tryptophan [extracellular space] → l-tryptophan [cytosol] + sodium [cytosol] + l-asparagine [extracellular space]
   Genes: Slc7a6 and Slc3a2

261. Y+LAT2 Utilized transport (r1842)
   l-tryptophan [cytosol] + sodium [extracellular space] + l-asparagine [extracellular space] → l-asparagine [cytosol] + sodium [cytosol] + l-tryptophan [extracellular space]
   Genes: Slc7a6 and Slc3a2

262. Y+LAT2 Utilized transport (r1772)
   l-asparagine [cytosol] + sodium [extracellular space] + l-phenylalanine [extracellular space] → l-phenylalanine [cytosol] + sodium [cytosol] + l-asparagine [extracellular space]
   Genes: Slc7a6 and Slc3a2

263. Y+LAT2 Utilized transport (r1843)
   l-phenylalanine [cytosol] + sodium [extracellular space] + l-asparagine [extracellular space] → l-asparagine [cytosol] + sodium [cytosol] + l-phenylalanine [extracellular space]
   Genes: Slc7a6 and Slc3a2

264. Y+LAT2 Utilized transport (r1787)
   l-asparagine [cytosol] + sodium [extracellular space] + l-tyrosine [extracellular space] → l-tyrosine [cytosol] + sodium [cytosol] + l-asparagine [extracellular space]
   Genes: Slc7a6 and Slc3a2

265. Y+LAT2 Utilized transport (r1844)
   l-tyrosine [cytosol] + sodium [extracellular space] + l-asparagine [extracellular space] → l-asparagine [cytosol] + sodium [cytosol] + l-tyrosine [extracellular space]
   Genes: Slc7a6 and Slc3a2

266. Y+LAT2 Utilized transport (r1817)
   l-asparagine [cytosol] + l-leucine [extracellular space] + sodium [extracellular space] → l-leucine [cytosol] + sodium [cytosol] + l-asparagine [extracellular space]
   Genes: Slc7a6 and Slc3a2

267. Y+LAT2 Utilized transport (r1846)
   l-leucine [cytosol] + sodium [extracellular space] + l-asparagine [extracellular space] → l-asparagine [cytosol] + l-leucine [extracellular space] + sodium [cytosol]
   Genes: Slc7a6 and Slc3a2

268. Y+LAT2 Utilized transport (r1832)
   l-asparagine [cytosol] + sodium [extracellular space] + l-proline [extracellular space] → l-proline [cytosol] + sodium [cytosol] + l-asparagine [extracellular space]
   Genes: Slc7a6 and Slc3a2

269. Y+LAT2 Utilized transport (r1847)
   l-proline [cytosol] + sodium [extracellular space] + l-asparagine [extracellular space] → l-asparagine [cytosol] + sodium [cytosol] + l-proline [extracellular space]
   Genes: Slc7a6 and Slc3a2

270. Y+LAT2 Utilized transport (r1863)
   l-asparagine [cytosol] + sodium [extracellular space] + l-valine [extracellular space] → l-valine [cytosol] + sodium [cytosol] + l-asparagine [extracellular space]
   Genes: Slc7a6 and Slc3a2

271. Y+LAT2 Utilized transport (r1848)
   l-valine [cytosol] + sodium [extracellular space] + l-asparagine [extracellular space] → l-asparagine [cytosol] + sodium [cytosol] + l-valine [extracellular space]
   Genes: Slc7a6 and Slc3a2

272. Y+LAT2 Utilized transport (r1893)
   l-asparagine [cytosol] + sodium [extracellular space] + l-homoserine [extracellular space] → l-homoserine [cytosol] + sodium [cytosol] + l-asparagine [extracellular space]
   Genes: Slc7a6 and Slc3a2

273. Y+LAT2 Utilized transport (r1850)
   l-homoserine [cytosol] + sodium [extracellular space] + l-asparagine [extracellular space] → l-asparagine [cytosol] + sodium [cytosol] + l-homoserine [extracellular space]
   Genes: Slc7a6 and Slc3a2

274. Y+LAT2 Utilized transport (r1908)
   l-asparagine [cytosol] + sodium [extracellular space] + l-isoleucine [extracellular space] → l-isoleucine [cytosol] + sodium [cytosol] + l-asparagine [extracellular space]
   Genes: Slc7a6 and Slc3a2

275. Y+LAT2 Utilized transport (r1851)
   l-isoleucine [cytosol] + sodium [extracellular space] + l-asparagine [extracellular space] → l-asparagine [cytosol] + sodium [cytosol] + l-isoleucine [extracellular space]
   Genes: Slc7a6 and Slc3a2

276. Amino Acid-Polyamine-Organocation (APC) TCDB:2.A.3.8.15 (r2003)
   l-asparagine [cytosol] + l-lysinium(1+) [extracellular space] → l-lysinium(1+) [cytosol] + l-asparagine [extracellular space]
   Genes: (Slc7a6 or Slc7a9) and Slc3a2

277. Y+LAT2 Utilized transport (r1967)
   l-lysinium(1+) [cytosol] + sodium [extracellular space] + l-asparagine [extracellular space] → l-asparagine [cytosol] + sodium [cytosol] + l-lysinium(1+) [extracellular space]
   Genes: Slc7a6 and Slc3a2

278. Amino Acid-Polyamine-Organocation (APC) TCDB:2.A.3.8.15 (r2019)
   l-asparagine [cytosol] + l-argininium(1+) [extracellular space] → l-argininium(1+) [cytosol] + l-asparagine [extracellular space]
   Genes: (Slc7a6 or Slc7a9) and Slc3a2

279. Y+LAT2 Utilized transport (r1969)
   ornithine [cytosol] + sodium [extracellular space] + l-asparagine [extracellular space] → l-asparagine [cytosol] + ornithine [extracellular space] + sodium [cytosol]
   Genes: Slc7a6 and Slc3a2

280. Amino Acid-Polyamine-Organocation (APC) TCDB:2.A.3.8.15 (r2035)
   l-asparagine [cytosol] + ornithine [extracellular space] → ornithine [cytosol] + l-asparagine [extracellular space]
   Genes: (Slc7a6 or Slc7a9) and Slc3a2

281. Y+LAT2 Utilized transport (r1970)
   l-histidine [cytosol] + sodium [extracellular space] + l-asparagine [extracellular space] → l-asparagine [cytosol] + sodium [cytosol] + l-histidine [extracellular space]
   Genes: Slc7a6 and Slc3a2

282. Amino Acid-Polyamine-Organocation (APC) TCDB:2.A.3.8.15 (r2051)
   l-asparagine [cytosol] + l-histidine [extracellular space] → l-histidine [cytosol] + l-asparagine [extracellular space]
   Genes: (Slc7a6 or Slc7a9) and Slc3a2

283. Y+LAT2 Utilized transport (r1971)
   l-citrulline [cytosol] + sodium [extracellular space] + l-asparagine [extracellular space] → l-asparagine [cytosol] + sodium [cytosol] + l-citrulline [extracellular space]
   Genes: Slc7a6 and Slc3a2

284. Amino Acid-Polyamine-Organocation (APC) TCDB:2.A.3.8.15 (r2067)
   l-asparagine [cytosol] + l-citrulline [extracellular space] → l-citrulline [cytosol] + l-asparagine [extracellular space]
   Genes: (Slc7a6 or Slc7a9) and Slc3a2

285. Y+LAT2 Utilized transport (r1666)
   l-citrulline [cytosol] + l-lysinium(1+) [extracellular space] ⇌ l-lysinium(1+) [cytosol] + l-citrulline [extracellular space]
   Genes: Slc7a6 and Slc3a2

286. Y+LAT2 Utilized transport (r1671)
   l-citrulline [cytosol] + l-histidine [extracellular space] ⇌ l-histidine [cytosol] + l-citrulline [extracellular space]
   Genes: Slc7a6 and Slc3a2

287. Amino Acid-Polyamine-Organocation (APC) TCDB:2.A.3.8.15 (r2056)
   glycine [cytosol] + l-citrulline [extracellular space] → l-citrulline [cytosol] + glycine [extracellular space]
   Genes: (Slc7a6 or Slc7a9) and Slc3a2

288. Y+LAT2 Utilized transport (r1916)
   l-citrulline [cytosol] + glycine [extracellular space] + sodium [extracellular space] → glycine [cytosol] + sodium [cytosol] + l-citrulline [extracellular space]
   Genes: Slc7a6 and Slc3a2

289. Amino Acid-Polyamine-Organocation (APC) TCDB:2.A.3.8.15 (r2058)
   l-glutamine [cytosol] + l-citrulline [extracellular space] → l-citrulline [cytosol] + l-glutamine [extracellular space]
   Genes: (Slc7a6 or Slc7a9) and Slc3a2

290. Y+LAT2 Utilized transport (r1921)
   l-citrulline [cytosol] + sodium [extracellular space] + l-alanine [extracellular space] → l-alanine [cytosol] + sodium [cytosol] + l-citrulline [extracellular space]
   Genes: Slc7a6 and Slc3a2

291. Amino Acid-Polyamine-Organocation (APC) TCDB:2.A.3.8.15 (r2059)
   l-serine [cytosol] + l-citrulline [extracellular space] → l-citrulline [cytosol] + l-serine [extracellular space]
   Genes: (Slc7a6 or Slc7a9) and Slc3a2

292. Y+LAT2 Utilized transport (r1926)
   l-citrulline [cytosol] + sodium [extracellular space] + l-glutamine [extracellular space] → l-glutamine [cytosol] + sodium [cytosol] + l-citrulline [extracellular space]
   Genes: Slc7a6 and Slc3a2